FNED7-bin-9_model_KBase_model (celawson87/reverseEcology): Amino sugar and nucleotide sugar metabolism
Organism: an organism or community that the file does not name
10 reactions and 7 genes.
The model file names no subsystems; reactions are grouped by the subsystem or pathway that their identifiers have in BiGG, VMH, KEGG or MetaCyc, so a group may be only a fragment of its pathway.

1. CDP-3,6-dideoxy-D-glucose 2-epimerase, EC 5.1.3.10
   CDPparatose <=> CDPtyvelose  (cytosol_0)
   Genes: FNED7-bin-9.genome.CDS.2527

2. UDP-N-acetylmuramate:NADP+ oxidoreductase, EC 1.1.1.158, 1.3.1.98
   NADP + UDP-MurNAc <=> NADPH + H+ + UDP-N-acetylglucosamine enolpyruvate  (cytosol_0)
   Genes: FNED7-bin-9.genome.CDS.1783

3. Phosphoenolpyruvate UDP N acetyl D glucosamine 1 carboxyvinyl transferase, EC 2.5.1.7
   UDP-N-acetylglucosamine + Phosphoenolpyruvate <=> Phosphate + UDP-N-acetylglucosamine enolpyruvate  (cytosol_0)
   Genes: FNED7-bin-9.genome.CDS.1934

4. chitobiose N acetylglucosaminohydrolase, EC 3.2.1.52
   H2O + Chitobiose => 2 N-Acetyl-D-glucosamine  (cytosol_0)
   Genes: FNED7-bin-9.genome.CDS.2225

5. Acetyl-CoA:D-glucosamine-1-phosphate N-acetyltransferase, EC 2.3.1.157
   Acetyl-CoA + D-Glucosamine1-phosphate => CoA + H+ + N-Acetyl-D-glucosamine1-phosphate  (cytosol_0)
   Genes: (FNED7-bin-9.genome.CDS.2656) and (FNED7-bin-9.genome.CDS.2656)

6. UTP:N-acetyl-alpha-D-glucosamine-1-phosphate uridylyltransferase, EC 2.7.7.23
   UTP + N-Acetyl-D-glucosamine1-phosphate <=> PPi + UDP-N-acetylglucosamine  (cytosol_0)
   Genes: (FNED7-bin-9.genome.CDS.2656) and (FNED7-bin-9.genome.CDS.2656)

7. UDP-N-acetyl-D-glucosamine 2-epimerase, EC 3.2.1.183, 5.1.3.14
   H2O + UDP-N-acetylglucosamine => UDP + N-Acetyl-D-mannosamine  (cytosol_0)
   Genes: FNED7-bin-9.genome.CDS.2527

8. UDP-N-acetyl-D-glucosamine 4-epimerase, EC 5.1.3.2, 5.1.3.7
   UDP-N-acetylglucosamine <=> UDP-N-acetyl-D-galactosamine  (cytosol_0)
   Genes: FNED7-bin-9.genome.CDS.2388

9. UDP-N-acetyl-D-glucosamine 2-epimerase, EC 5.1.3.14
   UDP-N-acetylglucosamine <=> UDP-N-acetyl-D-mannosamine  (cytosol_0)
   Genes: FNED7-bin-9.genome.CDS.2527

10. D-Glucosamine 1-phosphate 1,6-phosphomutase, EC 5.4.2.10
   D-Glucosamine1-phosphate <=> D-Glucosamine phosphate  (cytosol_0)
   Genes: FNED7-bin-9.genome.CDS.1907

Genes: FNED7-bin-9.genome.CDS.2527, FNED7-bin-9.genome.CDS.2388, FNED7-bin-9.genome.CDS.1783, FNED7-bin-9.genome.CDS.1934, FNED7-bin-9.genome.CDS.2225, FNED7-bin-9.genome.CDS.2656, FNED7-bin-9.genome.CDS.1907